One subsystem of bin46.mdl (vicru93/Community-scale-metabolic-modelling-in-AD), a genome-scale metabolic model of an organism or community that the file does not name: 7 reactions and 9 genes.
The model file names no subsystems; reactions are grouped by the subsystem or pathway that their identifiers have in BiGG, VMH, KEGG or MetaCyc, so a group may be only a fragment of its pathway.

- Tartrate => H2O + Oxaloacetate in the cytosol. (R,R)-tartrate hydro-lyase (oxaloacetate-forming) (EC 4.2.1.32), encoded by bin46.fa_assembly.RAST.CDS.1685.
- Hydroxypyruvate <=> Tartronate semialdehyde in the cytosol. hydroxypyruvate aldose-ketose-isomerase (EC 5.3.1.22), encoded by bin46.fa_assembly.RAST.CDS.2882_mRNA and bin46.fa_assembly.RAST.CDS.2882.
- 4-Hydroxy-2-oxoglutarate <=> Pyruvate + Glyoxalate in the cytosol. 4-hydroxy-2-oxoglutarate glyoxylate-lyase (pyruvate-forming) (EC 4.1.3.42, 4.1.3.16), encoded by bin46.fa_assembly.RAST.CDS.3067.
- H2O + NAD + Glyoxalate <=> NADH + 2 H+ + Oxalate in the cytosol. aldehyde dehydrogenase (glyoxylate, NAD), encoded by bin46.fa_assembly.RAST.CDS.3453_mRNA and bin46.fa_assembly.RAST.CDS.3453.
- H2O + 2-Phosphoglycolate => Phosphate + Glycolate in the cytosol. 2-Phosphoglycolate phosphohydrolase (EC 3.1.3.18), encoded by bin46.fa_assembly.RAST.CDS.1837 and bin46.fa_assembly.RAST.CDS.1837_mRNA.
- O2 + Glycolate => H2O2 + Glyoxalate in the cytosol. Glycolate:oxygen 2-oxidoreductase (EC 1.1.3.15), encoded by bin46.fa_assembly.RAST.CDS.2603.
- Isocitrate => Succinate + Glyoxalate in the cytosol. isocitrate glyoxylate-lyase (succinate-forming) (EC 4.1.3.1), no gene assigned.

Subsystem: Glyoxylate and dicarboxylate metabolism